# Arginine biosynthesis - Staphylococcus aureus 502A
KEGG pathway saud00220
Organism: Staphylococcus aureus 502A (Prokaryotes > Bacteria > Bacilli > Staphylococcus)
The steps and any description are KEGG's general ones. This genome's genes are matched to them by orthology.
Class: Metabolism > Amino acid metabolism

Arginine biosynthesis, ornithine => arginine (module M00844, complete in this genome):
Step 1: Carbamoyl phosphate + L-Ornithine => L-Citrulline. Carbamoyl phosphate + L-Ornithine <=> Orthophosphate + L-Citrulline (R01398, EC 2.1.3.3). Catalysed by ornithine carbamoyltransferase: CH52_05835, CH52_13255.
Step 2: L-Citrulline + L-Aspartate => N-(L-Arginino)succinate. ATP + L-Citrulline + L-Aspartate <=> AMP + Diphosphate + N-(L-Arginino)succinate (R01954, EC 6.3.4.5). Catalysed by argininosuccinate synthase: CH52_01070.
Step 3: N-(L-Arginino)succinate => L-Arginine + Fumarate. N-(L-Arginino)succinate <=> Fumarate + L-Arginine (R01086, EC 4.3.2.1). Catalysed by argininosuccinate lyase: CH52_01075.

Ornithine-ammonia cycle (module M00978, partly present):
Step 1: Ammonia => L-Glutamine. ATP + L-Glutamate + Ammonia <=> ADP + Orthophosphate + L-Glutamine (R00253, EC 6.3.1.2). Catalysed by glutamine synthetase: CH52_12545.
Step 2: L-Glutamine => Carbamoyl phosphate. 2 ATP + L-Glutamine + HCO3- + H2O <=> 2 ADP + Orthophosphate + L-Glutamate + Carbamoyl phosphate (R00575, EC 6.3.5.5). Catalysed by carbamoyl-phosphate synthase large subunit: CH52_13070; carbamoyl-phosphate synthase small subunit: CH52_13075.
Step 3: Carbamoyl phosphate => L-Citrulline. Reaction R01398 (CH52_05835, CH52_13255), as in step 1 of module M00844.
Step 4: L-Citrulline => N-(L-Arginino)succinate. Reaction R01954 (CH52_01070), as in step 2 of module M00844.
Step 5: N-(L-Arginino)succinate => L-Arginine. Reaction R01086 (CH52_01075), as in step 3 of module M00844.
Step 6: L-Arginine => CO2 + Ammonia. Reaction R13308. No gene is listed for this step.

Ornithine biosynthesis, glutamate => ornithine (module M00028, partly present):
Step 1: L-Glutamate => N-Acetyl-L-glutamate. Acetyl-CoA + L-Glutamate <=> CoA + N-Acetyl-L-glutamate (R00259, EC 2.3.1.1). Catalysed by glutamate N-acetyltransferase / amino-acid N-acetyltransferase: CH52_04810.
Step 2: N-Acetyl-L-glutamate => N-Acetyl-L-glutamate 5-phosphate. ATP + N-Acetyl-L-glutamate <=> ADP + N-Acetyl-L-glutamate 5-phosphate (R02649, EC 2.7.2.8). Catalysed by acetylglutamate kinase: CH52_04815.
Step 3: N-Acetyl-L-glutamate 5-phosphate => N-Acetyl-L-glutamate 5-semialdehyde. N-Acetyl-L-glutamate 5-semialdehyde + Orthophosphate + NADP+ <=> N-Acetyl-L-glutamate 5-phosphate + NADPH + H+ (R03443, EC 1.2.1.38). Catalysed by N-acetyl-gamma-glutamyl-phosphate reductase: argC (CH52_04805).
Step 4: N-Acetyl-L-glutamate 5-semialdehyde => N-Acetylornithine. Reaction R02283. No gene is listed for this step.
Step 5: N-Acetylornithine <=> L-Ornithine. N-Acetylornithine + L-Glutamate <=> L-Ornithine + N-Acetyl-L-glutamate (R02282, EC 2.3.1.35). Catalysed by glutamate N-acetyltransferase / amino-acid N-acetyltransferase: CH52_04810.

Further reactions:
* L-Arginine => L-Ornithine + Urea. L-Arginine + H2O <=> L-Ornithine + Urea (R00551, EC 3.5.3.1). Catalysed by arginase: CH52_08165.
* L-Glutamate <=> Ammonia. L-Glutamate + NAD+ + H2O <=> 2-Oxoglutarate + Ammonia + NADH + H+ (R00243, EC 1.4.1.2). Catalysed by glutamate dehydrogenase: CH52_01085.
* Ammonia <=> Carbamoyl phosphate. ATP + Ammonia + HCO3- <=> ADP + Carbamoyl phosphate + H2O (R00150, EC 2.7.2.2). Catalysed by carbamate kinase: CH52_05845, CH52_13250.
* L-Arginine <=> L-Citrulline. L-Arginine + H2O <=> L-Citrulline + Ammonia (R00552, EC 3.5.3.6). Catalysed by arginine deiminase: CH52_05830.
* L-Arginine <=> L-Citrulline. 2 L-Arginine + 3 Reduced flavodoxin + 4 Oxygen <=> 2 L-Citrulline + 2 Nitric oxide + 3 Oxidized flavodoxin + 4 H2O (R11711, EC 1.14.14.47). Catalysed by nitric-oxide synthase, bacterial: CH52_09350.
* L-Glutamine => Ammonia. L-Glutamine + H2O <=> L-Glutamate + Ammonia (R00256, EC 3.5.1.2, 6.3.5.5). Catalysed by carbamoyl-phosphate synthase large subunit: CH52_13070; carbamoyl-phosphate synthase small subunit: CH52_13075; phosphoribosylformylglycinamidine synthase subunit PurQ / glutaminase: CH52_00545.
* Urea => Ammonia + HCO3-. Urea + 2 H2O <=> HCO3- + 2 Ammonia (R13420, EC 3.5.1.5). Catalysed by urease subunit alpha: CH52_07520; urease subunit beta: ureB (CH52_07525); urease subunit gamma: ureA (CH52_07530).

Compounds on the reference map, across all species:
CO2; Ammonia; L-Glutamate; 2-Oxoglutarate; L-Aspartate; L-Arginine; L-Glutamine; L-Ornithine; Urea; Fumarate; Carbamoyl phosphate; HCO3-; L-Citrulline; N-Acetylornithine; N-Acetyl-L-glutamate; Urea-1-carboxylate; N-Acetyl-L-glutamate 5-semialdehyde; N-(L-Arginino)succinate; N-Acetyl-L-glutamate 5-phosphate; N-Acetyl-L-citrulline; LysW-L-glutamate; LysW-L-glutamyl 5-phosphate; LysW-L-glutamate 5-semialdehyde; LysW-L-ornithine

Modules complete in this genome:
* Arginine biosynthesis, ornithine => arginine (M00844)

Related pathways:
* Citrate cycle (TCA cycle); Pyrimidine metabolism; Alanine, aspartate and glutamate metabolism; Arginine and proline metabolism; D-Amino acid metabolism; Nitrogen metabolism
